One subsystem of 2702.167 (emmamglass/bacterialvaginosis_interactions), a genome-scale metabolic model of Gardnerella vaginalis: 6 reactions and 5 genes.
The model file names no subsystems; reactions are grouped by the subsystem or pathway that their identifiers have in BiGG, VMH, KEGG or MetaCyc, so a group may be only a fragment of its pathway.
Identifiers like gvh:HMPREF9231_1244 are KEGG genes, often of other species, which seem to stand in for this genome's matching genes.

- NAD + Glycerol-3-phosphate ⇌ NADH + H+ + Glycerone-phosphate in the cytosol. 1.1.1.8-RXN (EC 1.1.1.94), encoded by gvh:HMPREF9231_1244.
- NADP + Glycerol-3-phosphate ⇌ NADPH + H+ + Glycerone-phosphate in the cytosol. Glycerol-3-Phosphate Dehydrogenase (Nad(P)+)-(Nadp) (EC 1.1.1.94), encoded by gvh:HMPREF9231_1244.
- CTP + 1,2-diacyl-sn-glycerol 3-phosphate ⇌ PPi + CDP-diacylglycerol in the cytosol. CTP:phosphatidate cytidyltransferase (EC 2.7.7.41), encoded by gvg:HMPREF0421_20811.
- CDP-diacylglycerol + Phosphatidylglycerol ⇌ Cardiolipin + CMP + H+ in the cytosol. Cdp-Diacylglycerol:Phosphatidylglycerol 3-Phosphatidyltransferase (EC 2.7.8.-), encoded by gvg:HMPREF0421_20814.
- Glycerol-3-phosphate + CDP-diacylglycerol ⇌ Phosphatidylglycerophosphate + CMP + H+ in the cytosol. CDPdiacylglycerol:sn-glycerol-3-phosphate 3-phosphatidyltransferase (EC 2.7.8.5), encoded by gvh:HMPREF9231_0710 or gvg:HMPREF0421_20870.
- CTP + Glycerol-3-phosphate ⇌ CDPglycerol + PPi in the cytosol. CTP:sn-glycerol-3-phosphate cytidylyltransferase (EC 2.7.7.39), no gene assigned.

Genes: gvg:HMPREF0421_20814, gvh:HMPREF9231_0710, gvg:HMPREF0421_20870, gvh:HMPREF9231_1244, gvg:HMPREF0421_20811

Subsystem: Glycerophospholipid metabolism